A KEGG organism pathway
Organism: Sinorhizobium sp. RAC02 (Prokaryotes > Bacteria > Alphaproteobacteria > Sinorhizobium)
Projected from a reference pathway through KEGG orthologs, so not all of it need apply to this organism.

## Reaction sequence 1
1) UDP-glucose => UDP-glucuronate. UDP-glucose + H2O + 2 NAD+ <=> UDP-glucuronate + 2 NADH + 2 H+ (R00286, EC 1.1.1.22). Catalysed by UDPglucose 6-dehydrogenase: BSY16_5284.
2) UDP-glucuronate <=> UDP-D-galacturonate (R01385, EC 5.1.3.6). Catalysed by UDP-glucuronate 4-epimerase: BSY16_5285.

## Further reactions
* L-Gulonate <=> L-Gulono-1,4-lactone. L-Gulono-1,4-lactone + H2O <=> L-Gulonate (R02933, EC 3.1.1.17). Catalysed by gluconolactonase: BSY16_4632, BSY16_5303.
* L-Galactose => L-Galactono-1,4-lactone. L-Galactose + NAD+ <=> L-Galactono-1,4-lactone + NADH + H+ (R07675, EC 1.1.1.122). Catalysed by D-threo-aldose 1-dehydrogenase: BSY16_3154.
* D-Glucuronolactone <=> D-Glucarate. D-Glucuronolactone + NAD+ + 2 H2O <=> D-Glucarate + NADH + H+ (R02957, EC 1.2.1.3). Catalysed by aldehyde dehydrogenase (NAD+): BSY16_6181, BSY16_3599, BSY16_73, BSY16_5433.
* 2,5-Dioxopentanoate <=> 2-Oxoglutarate. 2,5-Dioxopentanoate + NADP+ + H2O <=> 2-Oxoglutarate + NADPH + H+ (R00264, EC 1.2.1.26, 1.2.1.3). Catalysed by aldehyde dehydrogenase (NAD+): BSY16_6181, BSY16_3599, BSY16_73, BSY16_5433; 2,5-dioxopentanoate dehydrogenase: BSY16_2977.
* 2-Dehydro-3-deoxy-L-arabinonate <=> 2,5-Dioxopentanoate. 2-Dehydro-3-deoxy-L-arabinonate <=> 2,5-Dioxopentanoate + H2O (R02278, EC 4.2.1.43). Catalysed by 2-keto-3-deoxy-L-arabinonate dehydratase: BSY16_5632.
* D-Galacturonate => D-Galactaro-1,5-lactone. D-Galacturonate + NAD+ <=> D-Galactaro-1,5-lactone + NADH + H+ (R10841, EC 1.1.1.203). Catalysed by uronate dehydrogenase: BSY16_4938.
* L-Arabinonate <=> 2-Dehydro-3-deoxy-L-arabinonate. L-Arabinonate <=> 2-Dehydro-3-deoxy-L-arabinonate + H2O (R02522, EC 4.2.1.25). Catalysed by L-arabonate dehydrase: BSY16_5633, BSY16_229.
* 3-Dehydro-L-gulonate => 3-Dehydro-L-gulonate 6-phosphate. 3-Dehydro-L-gulonate + ATP <=> 3-Dehydro-L-gulonate 6-phosphate + ADP (R07127, EC 2.7.1.53). Catalysed by L-xylulokinase: BSY16_4852, BSY16_3616.

This pathway is Ascorbate and aldarate metabolism - Sinorhizobium sp. RAC02.
KEGG pathway six00053
Class: Metabolism > Carbohydrate metabolism

## Modules complete in this genome
* UDP-GlcA/GalA biosynthesis, UDP-Glc => UDP-GlcA => UDP-GalA (M00999)
